Pathway: Biosynthesis of cofactors - Xanthomonas phaseoli (part 2 of 2)
KEGG pathway xph01240
Organism: Xanthomonas phaseoli (Prokaryotes > Bacteria > other Gammaproteobacteria > Xanthomonas)
Projected from a reference pathway through KEGG orthologs, so not all of it need apply to this organism.

## Glutathione biosynthesis, glutamate => glutathione (module M00118, complete in this genome)
2) gamma-L-Glutamyl-L-cysteine => Glutathione. ATP + gamma-L-Glutamyl-L-cysteine + Glycine <=> ADP + Orthophosphate + Glutathione (R00497, EC 6.3.2.3). Catalysed by glutathione synthase: gshB (XppCFBP6546_03115).

## Pimeloyl-ACP biosynthesis, BioC-BioH pathway, malonyl-ACP => pimeloyl-ACP (module M00572, partly present)
1) Malonyl-[acyl-carrier protein] => Malonyl-[acp] methyl ester. S-Adenosyl-L-methionine + Malonyl-[acyl-carrier protein] <=> S-Adenosyl-L-homocysteine + Malonyl-[acp] methyl ester (R09543, EC 2.1.1.197). Catalysed by malonyl-CoA O-methyltransferase: bioC (XppCFBP6546_09900), XppCFBP6546P_18770 (XppCFBP6546_18770).
2) Malonyl-[acp] methyl ester => 3-Ketoglutaryl-[acp] methyl ester. Malonyl-[acp] methyl ester + Malonyl-[acyl-carrier protein] <=> 3-Ketoglutaryl-[acp] methyl ester + CO2 + Acyl-carrier protein (R10115, EC 2.3.1.179, 2.3.1.41). Catalysed by 3-oxoacyl-[acyl-carrier-protein] synthase I: XppCFBP6546P_14030 (XppCFBP6546_14030), fabB (XppCFBP6546_16215); 3-oxoacyl-[acyl-carrier-protein] synthase II: fabF (XppCFBP6546_05950).
3) 3-Ketoglutaryl-[acp] methyl ester => 3-Hydroxyglutaryl-[acp] methyl ester. 3-Ketoglutaryl-[acp] methyl ester + NADPH + H+ <=> 3-Hydroxyglutaryl-[acp] methyl ester + NADP+ (R10116, EC 1.1.1.100). Catalysed by 3-oxoacyl-[acyl-carrier protein] reductase: fabG (XppCFBP6546_05960), XppCFBP6546P_11510 (XppCFBP6546_11510), fabG (XppCFBP6546_14010).
4) 3-Hydroxyglutaryl-[acp] methyl ester => Enoylglutaryl-[acp] methyl ester. 3-Hydroxyglutaryl-[acp] methyl ester <=> Enoylglutaryl-[acp] methyl ester + H2O (R10117, EC 4.2.1.59). Catalysed by 3-hydroxyacyl-[acyl-carrier-protein] dehydratase: fabZ (XppCFBP6546_04355).
5) Enoylglutaryl-[acp] methyl ester => Glutaryl-[acp] methyl ester. Reaction R10118. No gene is listed for this step.
6) Glutaryl-[acp] methyl ester => 3-Ketopimeloyl-[acp] methyl ester. Glutaryl-[acp] methyl ester + Malonyl-[acyl-carrier protein] <=> 3-Ketopimeloyl-[acp] methyl ester + CO2 + Acyl-carrier protein (R10119, EC 2.3.1.179, 2.3.1.41). Catalysed by 3-oxoacyl-[acyl-carrier-protein] synthase I: XppCFBP6546P_14030, fabB; 3-oxoacyl-[acyl-carrier-protein] synthase II: fabF.
7) 3-Ketopimeloyl-[acp] methyl ester => 3-Hydroxypimeloyl-[acp] methyl ester. 3-Ketopimeloyl-[acp] methyl ester + NADPH + H+ <=> 3-Hydroxypimeloyl-[acp] methyl ester + NADP+ (R10120, EC 1.1.1.100). Catalysed by 3-oxoacyl-[acyl-carrier protein] reductase: fabG, XppCFBP6546P_11510.
8) 3-Hydroxypimeloyl-[acp] methyl ester => Enoylpimeloyl-[acp] methyl ester. 3-Hydroxypimeloyl-[acp] methyl ester <=> Enoylpimeloyl-[acp] methyl ester + H2O (R10121, EC 4.2.1.59). Catalysed by 3-hydroxyacyl-[acyl-carrier-protein] dehydratase: fabZ.
9) Enoylpimeloyl-[acp] methyl ester => Pimeloyl-[acyl-carrier protein] methyl ester. Reaction R10122. No gene is listed for this step.
10) Pimeloyl-[acyl-carrier protein] methyl ester => Pimeloyl-[acyl-carrier protein]. Pimeloyl-[acyl-carrier protein] methyl ester + H2O <=> Pimeloyl-[acyl-carrier protein] + Methanol (R09725, EC 3.1.1.85). Catalysed by pimeloyl-[acyl-carrier protein] methyl ester esterase: bioH (XppCFBP6546_09890).

## Ubiquinone biosynthesis, prokaryotes, chorismate (+ polyprenyl-PP) => ubiquinol (module M00117, partly present)
1) Chorismate <=> 4-Hydroxybenzoate. 4-Hydroxybenzoate + Pyruvate <=> Chorismate (R01302, EC 4.1.3.40). Catalysed by chorismate lyase / 3-hydroxybenzoate synthase: XppCFBP6546P_13945 (XppCFBP6546_13945).
2) 4-Hydroxybenzoate + all-trans-Polyprenyl diphosphate => 4-Hydroxy-3-polyprenylbenzoate. all-trans-Polyprenyl diphosphate + 4-Hydroxybenzoate <=> 4-Hydroxy-3-polyprenylbenzoate + Diphosphate (R05000, EC 2.5.1.39). Catalysed by 4-hydroxybenzoate polyprenyltransferase: ubiA (XppCFBP6546_09865).
3) 4-Hydroxy-3-polyprenylbenzoate => 2-Polyprenylphenol. Reaction R04985. No gene is listed for this step.
4) 2-Polyprenylphenol => 2-Polyprenyl-6-hydroxyphenol. Reaction R08768. No gene is listed for this step.
5) 2-Polyprenyl-6-hydroxyphenol => 2-Polyprenyl-6-methoxyphenol. 2-Polyprenyl-6-hydroxyphenol + S-Adenosyl-L-methionine <=> 2-Polyprenyl-6-methoxyphenol + S-Adenosyl-L-homocysteine (R08769, EC 2.1.1.222). Catalysed by 2-polyprenyl-6-hydroxyphenyl methylase / 3-demethylubiquinone-9 3-methyltransferase: ubiG (XppCFBP6546_01130).
6) 2-Polyprenyl-6-methoxyphenol => 2-Methoxy-6-all-trans-polyprenyl-1,4-benzoquinol. 2-Polyprenyl-6-methoxyphenol + Oxygen <=> 2-Methoxy-6-all-trans-polyprenyl-1,4-benzoquinol + H2O (R12658, EC 1.14.13.-). Catalysed by 2-octaprenyl-6-methoxyphenol hydroxylase: ubiH (XppCFBP6546_07150).
7) 2-Methoxy-6-all-trans-polyprenyl-1,4-benzoquinol => 5-Methoxy-2-methyl-3-(all-trans-polyprenyl)benzene-1,4-diol. S-Adenosyl-L-methionine + 2-Methoxy-6-all-trans-polyprenyl-1,4-benzoquinol <=> S-Adenosyl-L-homocysteine + 5-Methoxy-2-methyl-3-(all-trans-polyprenyl)benzene-1,4-diol (R09737, EC 2.1.1.201). Catalysed by demethylmenaquinone methyltransferase / 2-methoxy-6-polyprenyl-1,4-benzoquinol methylase: ubiE (XppCFBP6546_08410).
8) 5-Methoxy-2-methyl-3-(all-trans-polyprenyl)benzene-1,4-diol => 3-Demethylubiquinol. 5-Methoxy-2-methyl-3-(all-trans-polyprenyl)benzene-1,4-diol + Reduced acceptor + Oxygen <=> 3-Demethylubiquinol + Acceptor + H2O (R12067, EC 1.14.99.60). Catalysed by 3-demethoxyubiquinol 3-hydroxylase: XppCFBP6546P_07145 (XppCFBP6546_07145); 3-demethoxyubiquinol 3-hydroxylase: coq7 (XppCFBP6546_09325).
9) 3-Demethylubiquinol => Ubiquinol. S-Adenosyl-L-methionine + 3-Demethylubiquinol <=> S-Adenosyl-L-homocysteine + Ubiquinol (R12657, EC 2.1.1.64). Catalysed by 2-polyprenyl-6-hydroxyphenyl methylase / 3-demethylubiquinone-9 3-methyltransferase: ubiG.

## NAD biosynthesis, tryptophan => quinolinate => NAD (module M00912, partly present)
1) L-Tryptophan => L-Formylkynurenine. L-Tryptophan + Oxygen <=> L-Formylkynurenine (R00678, EC 1.13.11.11). Catalysed by tryptophan 2,3-dioxygenase: XppCFBP6546P_09520 (XppCFBP6546_09520).
2) L-Formylkynurenine => L-Kynurenine. Reaction R01959. No gene is listed for this step.
3) L-Kynurenine => 3-Hydroxy-L-kynurenine. L-Kynurenine + Oxygen + NADPH + H+ <=> 3-Hydroxy-L-kynurenine + NADP+ + H2O (R01960, EC 1.14.13.9). Catalysed by kynurenine 3-monooxygenase: XppCFBP6546P_18285 (XppCFBP6546_18285).
4) 3-Hydroxy-L-kynurenine => 3-Hydroxyanthranilate. 3-Hydroxy-L-kynurenine + H2O <=> 3-Hydroxyanthranilate + L-Alanine (R02668, EC 3.7.1.3). Catalysed by kynureninase: kynU (XppCFBP6546_18290).
5) 3-Hydroxyanthranilate => 2-Amino-3-carboxymuconate semialdehyde. 3-Hydroxyanthranilate + Oxygen <=> 2-Amino-3-carboxymuconate semialdehyde (R02665, EC 1.13.11.6). Catalysed by 3-hydroxyanthranilate 3,4-dioxygenase: XppCFBP6546P_18300 (XppCFBP6546_18300).
6) 2-Amino-3-carboxymuconate semialdehyde => Quinolinate. Quinolinate + H2O <=> 2-Amino-3-carboxymuconate semialdehyde (R04293). Non-enzymatic.
7) Quinolinate => Nicotinate D-ribonucleotide. Nicotinate D-ribonucleotide + Diphosphate + CO2 <=> Quinolinate + 5-Phospho-alpha-D-ribose 1-diphosphate (R03348, EC 2.4.2.19). Catalysed by nicotinate-nucleotide pyrophosphorylase (carboxylating): nadC (XppCFBP6546_22500).
8) Nicotinate D-ribonucleotide => Deamino-NAD+. ATP + Nicotinate D-ribonucleotide <=> Diphosphate + Deamino-NAD+ (R03005, EC 2.7.7.18). Catalysed by nicotinate-nucleotide adenylyltransferase: nadD (XppCFBP6546_21985).
9) Deamino-NAD+ => NAD+. ATP + Deamino-NAD+ + L-Glutamine + H2O <=> AMP + Diphosphate + NAD+ + L-Glutamate (R00257, EC 6.3.5.1). Catalysed by NAD+ synthase (glutamine-hydrolysing): XppCFBP6546P_17940 (XppCFBP6546_17940).

## De novo pyrimidine biosynthesis, glutamine (+ PRPP) => UMP (module M00051, partly present)
1) L-Glutamine => Carbamoyl phosphate. 2 ATP + L-Glutamine + HCO3- + H2O <=> 2 ADP + Orthophosphate + L-Glutamate + Carbamoyl phosphate (R00575, EC 6.3.5.5). Catalysed by carbamoyl-phosphate synthase large subunit: carB (XppCFBP6546_20115); carbamoyl-phosphate synthase small subunit: carA (XppCFBP6546_20105).
2) Carbamoyl phosphate => N-Carbamoyl-L-aspartate. Carbamoyl phosphate + L-Aspartate <=> Orthophosphate + N-Carbamoyl-L-aspartate (R01397, EC 2.1.3.2). Catalysed by aspartate carbamoyltransferase catalytic subunit: XppCFBP6546P_21330 (XppCFBP6546_21330).
3) N-Carbamoyl-L-aspartate => (S)-Dihydroorotate. (S)-Dihydroorotate + H2O <=> N-Carbamoyl-L-aspartate (R01993, EC 3.5.2.3). Catalysed by dihydroorotase: XppCFBP6546P_01220 (XppCFBP6546_01220).
4) (S)-Dihydroorotate => Orotate. (S)-Dihydroorotate + Quinone <=> Orotate + Hydroquinone (R01868, EC 1.3.5.2). Catalysed by dihydroorotate dehydrogenase: XppCFBP6546P_19340 (XppCFBP6546_19340).
5) Orotate + 5-Phospho-alpha-D-ribose 1-diphosphate => Orotidine 5'-phosphate. Orotidine 5'-phosphate + Diphosphate <=> Orotate + 5-Phospho-alpha-D-ribose 1-diphosphate (R01870, EC 2.4.2.10). Catalysed by orotate phosphoribosyltransferase: pyrE (XppCFBP6546_14885).
6) Orotidine 5'-phosphate => UMP. Orotidine 5'-phosphate <=> UMP + CO2 (R00965, EC 4.1.1.23). Catalysed by orotidine-5'-phosphate decarboxylase: pyrF (XppCFBP6546_12890).

## Thiamine biosynthesis, prokaryotes, AIR (+ DXP/tyrosine) => TMP/TPP (module M00127, partly present)
1) Sulfur-carrier protein => Adenylyl-[sulfur-carrier protein]. Reaction R07459. No gene is listed for this step.
2) Adenylyl-[sulfur-carrier protein] => Thiocarboxy-[sulfur-carrier protein]. Reaction R07461. No gene is listed for this step.
3) New starting compound: L-Tyrosine => Iminoglycine. Reaction R10246. No gene is listed for this step.
4) 1-Deoxy-D-xylulose 5-phosphate + Iminoglycine + Thiocarboxy-[sulfur-carrier protein] => 2-[(2R,5Z)-2-Carboxy-4-methylthiazol-5(2H)-ylidene]ethyl phosphate. 1-Deoxy-D-xylulose 5-phosphate + Iminoglycine + Thiocarboxy-[sulfur-carrier protein] <=> 2-[(2R,5Z)-2-Carboxy-4-methylthiazol-5(2H)-ylidene]ethyl phosphate + Sulfur-carrier protein + 2 H2O (R10247, EC 2.8.1.10). Catalysed by thiazole synthase: XppCFBP6546P_17720 (XppCFBP6546_17720).
5) 2-[(2R,5Z)-2-Carboxy-4-methylthiazol-5(2H)-ylidene]ethyl phosphate => 2-(2-Carboxy-4-methylthiazol-5-yl)ethyl phosphate. Reaction R09977. No gene is listed for this step.
6) New starting compound: Aminoimidazole ribotide => 4-Amino-2-methyl-5-(phosphooxymethyl)pyrimidine. Aminoimidazole ribotide + S-Adenosyl-L-methionine <=> 4-Amino-2-methyl-5-(phosphooxymethyl)pyrimidine + 5'-Deoxyadenosine + L-Methionine + Formate + CO (R03472, EC 4.1.99.17). Catalysed by phosphomethylpyrimidine synthase: thiC (XppCFBP6546_16960).
7) 4-Amino-2-methyl-5-(phosphooxymethyl)pyrimidine => 4-Amino-5-hydroxymethyl-2-methylpyrimidine diphosphate. ATP + 4-Amino-2-methyl-5-(phosphooxymethyl)pyrimidine <=> ADP + 4-Amino-5-hydroxymethyl-2-methylpyrimidine diphosphate (R04509, EC 2.7.4.7). Catalysed by hydroxymethylpyrimidine/phosphomethylpyrimidine kinase: thiD (XppCFBP6546_19055).
8) 4-Amino-5-hydroxymethyl-2-methylpyrimidine diphosphate + 2-(2-Carboxy-4-methylthiazol-5-yl)ethyl phosphate => Thiamin monophosphate. 4-Amino-5-hydroxymethyl-2-methylpyrimidine diphosphate + 2-(2-Carboxy-4-methylthiazol-5-yl)ethyl phosphate <=> Thiamin monophosphate + Diphosphate + CO2 (R10712, EC 2.5.1.3). Catalysed by thiamine-phosphate pyrophosphorylase: XppCFBP6546P_17130 (XppCFBP6546_17130).
9) Thiamin monophosphate => Thiamin diphosphate. ATP + Thiamin monophosphate <=> ADP + Thiamin diphosphate (R00617, EC 2.7.4.16). Catalysed by thiamine-monophosphate kinase: thiL (XppCFBP6546_07675).

## Pyridoxal phosphate biosynthesis, erythrose-4P => pyridoxal-P (module M00124, partly present)
1) D-Erythrose 4-phosphate <=> 4-Phospho-D-erythronate. Reaction R01825. No gene is listed for this step.
2) 4-Phospho-D-erythronate <=> 2-Oxo-3-hydroxy-4-phosphobutanoate. Reaction R04210. No gene is listed for this step.
3) 2-Oxo-3-hydroxy-4-phosphobutanoate <=> O-Phospho-4-hydroxy-L-threonine. O-Phospho-4-hydroxy-L-threonine + 2-Oxoglutarate <=> 2-Oxo-3-hydroxy-4-phosphobutanoate + L-Glutamate (R05085, EC 2.6.1.52). Catalysed by phosphoserine aminotransferase: serC (XppCFBP6546_18545).
4) O-Phospho-4-hydroxy-L-threonine => 2-Amino-3-oxo-4-phosphonooxybutyrate. O-Phospho-4-hydroxy-L-threonine + NAD+ <=> 2-Amino-3-oxo-4-phosphonooxybutyrate + NADH + H+ (R05681, EC 1.1.1.262). Catalysed by 4-hydroxythreonine-4-phosphate dehydrogenase: pdxA (XppCFBP6546_07195).
5) 2-Amino-3-oxo-4-phosphonooxybutyrate => 3-Amino-2-oxopropyl phosphate. 2-Amino-3-oxo-4-phosphonooxybutyrate <=> 3-Amino-2-oxopropyl phosphate + CO2 (R07406, EC 1.1.1.262). Catalysed by 4-hydroxythreonine-4-phosphate dehydrogenase: pdxA.
6) 3-Amino-2-oxopropyl phosphate => Pyridoxine phosphate. 3-Amino-2-oxopropyl phosphate + 1-Deoxy-D-xylulose 5-phosphate <=> Pyridoxine phosphate + Orthophosphate + 2 H2O (R05838, EC 2.6.99.2). Catalysed by pyridoxine 5-phosphate synthase: XppCFBP6546P_11760 (XppCFBP6546_11760).
7) Pyridoxine phosphate => Pyridoxal phosphate. Pyridoxine phosphate + Oxygen <=> Hydrogen peroxide + Pyridoxal phosphate (R00278, EC 1.4.3.5). Catalysed by pyridoxamine 5'-phosphate oxidase: pdxH (XppCFBP6546_20675).

## C1-unit interconversion, prokaryotes (module M00140, partly present)
1) Tetrahydrofolate => 5,10-Methylenetetrahydrofolate. 5,10-Methylenetetrahydrofolate + Glycine + H2O <=> Tetrahydrofolate + L-Serine (R00945, EC 2.1.2.1). Catalysed by glycine hydroxymethyltransferase: XppCFBP6546P_07720 (XppCFBP6546_07720).
2) 5,10-Methylenetetrahydrofolate <=> 5,10-Methenyltetrahydrofolate. 5,10-Methylenetetrahydrofolate + NADP+ <=> 5,10-Methenyltetrahydrofolate + NADPH (R01220, EC 1.5.1.5). Catalysed by methylenetetrahydrofolate dehydrogenase (NADP+) / methenyltetrahydrofolate cyclohydrolase: folD (XppCFBP6546_01580).
3) 5,10-Methenyltetrahydrofolate <=> 10-Formyltetrahydrofolate. 5,10-Methenyltetrahydrofolate + H2O <=> 10-Formyltetrahydrofolate + H+ (R01655, EC 3.5.4.9). Catalysed by methylenetetrahydrofolate dehydrogenase (NADP+) / methenyltetrahydrofolate cyclohydrolase: folD.
4) 10-Formyltetrahydrofolate => Tetrahydrofolate. Reaction R00943. No gene is listed for this step.

## Further reactions
- 1,4-Dihydroxy-2-naphthoyl-CoA => 1,4-Dihydroxy-2-naphthoate. 1,4-Dihydroxy-2-naphthoyl-CoA + H2O <=> 1,4-Dihydroxy-2-naphthoate + CoA (R07262, EC 3.1.2.28). Catalysed by 1,4-dihydroxy-2-naphthoyl-CoA hydrolase: XppCFBP6546P_10955 (XppCFBP6546_10955).
- Demethylmenaquinol => Menaquinol. Demethylmenaquinol + S-Adenosyl-L-methionine <=> Menaquinol + S-Adenosyl-L-homocysteine (R09736, EC 2.1.1.163). Catalysed by demethylmenaquinone methyltransferase / 2-methoxy-6-polyprenyl-1,4-benzoquinol methylase: ubiE.
- Coproporphyrin III => Fe-coproporphyrin III. Fe-coproporphyrin III + 2 H+ <=> Coproporphyrin III + Fe2+ (R11329, EC 4.99.1.9). Catalysed by protoporphyrin/coproporphyrin ferrochelatase: hemH.
- D-Glucose 1-phosphate => UDP-glucose. UTP + D-Glucose 1-phosphate <=> Diphosphate + UDP-glucose (R00289, EC 2.7.7.9). Catalysed by UTP--glucose-1-phosphate uridylyltransferase: galU (XppCFBP6546_01565).
- UDP-glucose => UDP-glucuronate. UDP-glucose + H2O + 2 NAD+ <=> UDP-glucuronate + 2 NADH + 2 H+ (R00286, EC 1.1.1.22). Catalysed by UDPglucose 6-dehydrogenase: XppCFBP6546P_16430 (XppCFBP6546_16430).
- L-Gulonate => L-Gulono-1,4-lactone. L-Gulono-1,4-lactone + H2O <=> L-Gulonate (R02933, EC 3.1.1.17). Catalysed by gluconolactonase: XppCFBP6546P_09020 (XppCFBP6546_09020), XppCFBP6546P_13090 (XppCFBP6546_13090).
- Thiamin monophosphate => Thiamine. Thiamin monophosphate + H2O <=> Thiamine + Orthophosphate (R02135, EC 3.1.3.1). Catalysed by alkaline phosphatase: XppCFBP6546P_22085.
- 3-Aminopropanal => beta-Alanine. 3-Aminopropanal + NAD+ + H2O <=> beta-Alanine + NADH + H+ (R00904, EC 1.2.1.3). Catalysed by aldehyde dehydrogenase (NAD+): XppCFBP6546P_13130 (XppCFBP6546_13130).
- 8-Amino-7-(carboxyamino)nonanoate => Dethiobiotin. 8-Amino-7-(carboxyamino)nonanoate + ATP <=> Dethiobiotin + ADP + Orthophosphate (R12934, EC 6.3.3.3). Catalysed by dethiobiotin synthetase: bioD.
- Phylloquinone => Phylloquinol. Phylloquinone + NADH + H+ <=> Phylloquinol + NAD+ (R03816, EC 1.6.5.2). Catalysed by NAD(P)H dehydrogenase (quinone): XppCFBP6546P_11480 (XppCFBP6546_11480); NAD(P)H dehydrogenase (quinone): wrbA (XppCFBP6546_06835), XppCFBP6546P_15765 (XppCFBP6546_15765); NAD(P)H dehydrogenase (quinone): XppCFBP6546P_10165 (XppCFBP6546_10165).
- Heme => Heme O. Heme + H2O + trans,trans-Farnesyl diphosphate <=> Heme O + Diphosphate (R07411, EC 2.5.1.141). Catalysed by heme o synthase: XppCFBP6546P_15000 (XppCFBP6546_15000).
- Heme O => Heme A. Heme O + H2O + 2 Acceptor <=> Heme A + 2 Reduced acceptor (R07412, EC 1.17.99.9). Catalysed by heme a synthase: XppCFBP6546P_14995 (XppCFBP6546_14995).
- GTP => 7,8-Dihydroneopterin 3'-triphosphate. GTP + H2O <=> 7,8-Dihydroneopterin 3'-triphosphate + Formate (R00424, EC 3.5.4.16). Catalysed by GTP cyclohydrolase IA: folE; GTP cyclohydrolase IB: XppCFBP6546P_19215.
- 7,8-Dihydroneopterin 3'-triphosphate => 6-Pyruvoyltetrahydropterin. 7,8-Dihydroneopterin 3'-triphosphate <=> 6-Pyruvoyltetrahydropterin + Triphosphate (R04286, EC 4.2.3.12). Catalysed by 6-pyruvoyltetrahydropterin/6-carboxytetrahydropterin synthase: queD (XppCFBP6546_16260).
- 4-Methyl-5-(2-phosphooxyethyl)thiazole + 4-Amino-5-hydroxymethyl-2-methylpyrimidine diphosphate => Thiamin monophosphate. 4-Amino-5-hydroxymethyl-2-methylpyrimidine diphosphate + 4-Methyl-5-(2-phosphooxyethyl)thiazole <=> Diphosphate + Thiamin monophosphate (R03223, EC 2.5.1.3). Catalysed by thiamine-phosphate pyrophosphorylase: XppCFBP6546P_17130.
- Menaquinone => Menaquinol. Menaquinone + H+ + NADH <=> Menaquinol + NAD+ (R02964, EC 1.6.5.2). Catalysed by NAD(P)H dehydrogenase (quinone): XppCFBP6546P_11480; NAD(P)H dehydrogenase (quinone): wrbA, XppCFBP6546P_15765; NAD(P)H dehydrogenase (quinone): XppCFBP6546P_10165.
- NAD+ => NADP+. ATP + NAD+ <=> ADP + NADP+ (R00104, EC 2.7.1.23). Catalysed by NAD+ kinase: XppCFBP6546P_18255 (XppCFBP6546_18255).
- Dihydrofolate <=> Folate. Dihydrofolate + NAD+ <=> Folate + NADH + H+ (R02235, EC 1.5.1.3). Catalysed by dihydrofolate reductase: XppCFBP6546P_07215.
- Folate => Tetrahydrofolate. Tetrahydrofolate + 2 NAD+ <=> Folate + 2 NADH + 2 H+ (R00937, EC 1.5.1.3). Catalysed by dihydrofolate reductase: XppCFBP6546P_07215.
- Tetrahydrofolate <=> THF-L-glutamate. ATP + Tetrahydrofolate + L-Glutamate <=> ADP + Orthophosphate + THF-L-glutamate (R00942, EC 6.3.2.17). Catalysed by dihydrofolate synthase / folylpolyglutamate synthase: folC.
- Folate => Tetrahydrofolate. Tetrahydrofolate + 2 NADP+ <=> Folate + 2 NADPH + 2 H+ (R00940, EC 1.5.1.3). Catalysed by dihydrofolate reductase: XppCFBP6546P_07215.
- Dihydrofolate <=> Folate. Dihydrofolate + NADP+ <=> Folate + NADPH + H+ (R02236, EC 1.5.1.3). Catalysed by dihydrofolate reductase: XppCFBP6546P_07215.
- UDP-glucuronate <=> UDP-D-galacturonate (R01385, EC 5.1.3.6). Catalysed by UDP-glucuronate 4-epimerase: XppCFBP6546P_14860 (XppCFBP6546_14860).
- 4-Amino-5-hydroxymethyl-2-methylpyrimidine => 4-Amino-2-methyl-5-(phosphooxymethyl)pyrimidine. ATP + 4-Amino-5-hydroxymethyl-2-methylpyrimidine <=> ADP + 4-Amino-2-methyl-5-(phosphooxymethyl)pyrimidine (R03471, EC 2.7.1.49). Catalysed by hydroxymethylpyrimidine/phosphomethylpyrimidine kinase: thiD.
- Enzyme N6-(dihydrolipoyl)lysine <=> Enzyme N6-(lipoyl)lysine. Enzyme N6-(dihydrolipoyl)lysine + NAD+ <=> Enzyme N6-(lipoyl)lysine + NADH + H+ (R07618, EC 1.8.1.4). Catalysed by dihydrolipoyl dehydrogenase: lpdA (XppCFBP6546_03765), lpdA (XppCFBP6546_16040).
- Pyridoxal <=> Pyridoxal phosphate. ATP + Pyridoxal <=> ADP + Pyridoxal phosphate (R00174, EC 2.7.1.35). Catalysed by pyridoxine kinase: pdxY (XppCFBP6546_03815).
- L-Methionine => S-Adenosyl-L-methionine. Orthophosphate + Diphosphate + S-Adenosyl-L-methionine <=> ATP + L-Methionine + H2O (R00177, EC 2.5.1.6). Catalysed by S-adenosylmethionine synthetase: metK (XppCFBP6546_07370).
- Cob(I)alamin => Cobamide coenzyme. ATP + Cob(I)alamin <=> Triphosphate + Cobamide coenzyme (R01492, EC 2.5.1.17). Catalysed by cob(I)alamin adenosyltransferase: XppCFBP6546P_07165; cob(I)alamin adenosyltransferase: cobO.
- Biopterin => Tetrahydrobiopterin. Tetrahydrobiopterin + 2 NADP+ <=> Biopterin + 2 NADPH + 2 H+ (R01812, EC 1.5.1.33). Catalysed by pteridine reductase: XppCFBP6546P_08140 (XppCFBP6546_08140).
- Pyridoxine <=> Pyridoxine phosphate. ATP + Pyridoxine <=> ADP + Pyridoxine phosphate (R01909, EC 2.7.1.35). Catalysed by pyridoxine kinase: pdxY.
- 3-(4-Hydroxyphenyl)pyruvate => Homogentisate. 3-(4-Hydroxyphenyl)pyruvate + Oxygen <=> Homogentisate + CO2 (R02521, EC 1.13.11.27). Catalysed by 4-hydroxyphenylpyruvate dioxygenase: hppD (XppCFBP6546_09500).
- Biopterin => 7,8-Dihydrobiopterin. 7,8-Dihydrobiopterin + NADP+ <=> Biopterin + NADPH + H+ (R12644, EC 1.5.1.33). Catalysed by pteridine reductase: XppCFBP6546P_08140.
- 7,8-Dihydrobiopterin => Tetrahydrobiopterin. Tetrahydrobiopterin + NADP+ <=> 7,8-Dihydrobiopterin + NADPH + H+ (R11765, EC 1.5.1.3, 1.5.1.33). Catalysed by dihydrofolate reductase: XppCFBP6546P_07215; pteridine reductase: XppCFBP6546P_08140.
- THF-polyglutamate <=> THF-polyglutamate. ATP + THF-polyglutamate(n) + L-Glutamate <=> ADP + Orthophosphate + THF-polyglutamate(n+1) (R04241, EC 6.3.2.17). Catalysed by dihydrofolate synthase / folylpolyglutamate synthase: folC.

## Modules complete in this genome
- Riboflavin biosynthesis, plants and bacteria, GTP => riboflavin/FMN/FAD (M00125)
- Tetrahydrofolate biosynthesis, GTP => THF (M00126)
- Adenine ribonucleotide biosynthesis, IMP => ADP,ATP (M00049)
- Pyrimidine ribonucleotide biosynthesis, UMP => UDP/UTP,CDP/CTP (M00052)
- Glutathione biosynthesis, glutamate => glutathione (M00118)
- Pantothenate biosynthesis, valine/L-aspartate => pantothenate (M00119)
- Coenzyme A biosynthesis, pantothenate => CoA (M00120)
- Heme biosynthesis, plants and bacteria, glutamate => heme (M00121)
- Cobalamin biosynthesis, cobyrinate a,c-diamide => cobalamin (M00122)
- Biotin biosynthesis, pimeloyl-ACP/CoA => biotin (M00123)
- Siroheme biosynthesis, glutamyl-tRNA => siroheme (M00846)
- Lipoic acid biosynthesis, plants and bacteria, octanoyl-ACP => dihydrolipoyl-E2/H (M00881)
- Molybdenum cofactor biosynthesis, GTP => molybdenum cofactor (M00880)
